SRR9205629.asm1 (Gibbons-Lab/2021_microbiome_course_data): Glutamate metabolism
Organism: an organism or community that the file does not name
9 reactions and 16 genes.
The model file names no subsystems; reactions are grouped by the subsystem or pathway that their identifiers have in BiGG, VMH, KEGG or MetaCyc, so a group may be only a fragment of its pathway.

- L-Glutamine + H2O => L-Glutamate + Ammonium in the periplasm. Glutaminase (EC 1.4.1.13, 1.4.7.1, 3.5.1.2, 3.5.1.38, 4.3.3.6, 6.3.4.2, 6.3.5.2, 6.3.5.4, 6.3.5.5), encoded by k141_10_81 or k141_80_126.
- N-Acetyl-D-glucosamine 1-phosphate + H+ + UTP <=> Diphosphate + UDP-N-acetyl-D-galactosamine in the cytosol. UDP N acetylglucosamine diphosphorylase (EC 2.7.7.23), no gene assigned.
- ATP + L-Glutamate + Ammonium => ADP + L-Glutamine + H+ + Phosphate in the cytosol. Glutamine synthetase (EC 6.3.1.2), encoded by k141_59_114.
- L-Glutamine + H2O => L-Glutamate + Ammonium in the cytosol. Glutaminase (EC 1.4.1.13, 1.4.7.1, 3.5.1.2, 3.5.1.38, 4.3.3.6, 6.3.4.2, 6.3.5.2, 6.3.5.4, 6.3.5.5), encoded by k141_10_81 or k141_52_6 or k141_59_106 or k141_60_106 or k141_60_143 or k141_80_120 or k141_80_96 or k141_80_97.
- L-Glutamate + H+ => 4-Aminobutanoate + CO2 in the cytosol. Glutamate Decarboxylase (EC 4.1.1.15), encoded by k141_52_192 or k141_52_7.
- L-Glutamate + H2O + NAD+ <=> 2-Oxoglutarate + H+ + NADH + Ammonium in the cytosol. Glutamate dehydrogenase  NAD (EC 1.4.1.2, 1.4.1.3, 1.4.1.4), encoded by k141_23_240.
- L-Glutamate + H2O + NADP+ <=> 2-Oxoglutarate + H+ + NADPH + Ammonium in the cytosol. Glutamate dehydrogenase (NADP) (EC 1.4.1.13, 1.4.1.3, 1.4.1.4), encoded by k141_23_240 or (k141_60_106 and k141_80_100).
- 2-Oxoglutarate + L-Glutamine + H+ + NADH => 2 L-Glutamate + NAD+ in the cytosol. Glutamate synthase  NADH2 (EC 1.4.1.14), encoded by k141_60_106 or k141_68_189 or k141_80_100 or (k141_80_100 and k141_80_101).
- 2-Oxoglutarate + L-Glutamine + H+ + NADPH => 2 L-Glutamate + NADP+ in the cytosol. Glutamate synthase (NADPH) (EC 1.4.1.13), encoded by k141_60_106 or k141_68_189 or k141_80_100 or (k141_60_106 and k141_80_100) or (k141_80_100 and k141_80_101).

Genes: k141_59_114, k141_52_192, k141_52_7, k141_23_240, k141_60_106, k141_80_100, k141_10_81, k141_52_6, k141_59_106, k141_60_143, k141_80_120, k141_80_96, k141_80_97, k141_80_126, k141_68_189, k141_80_101